One subsystem of AGORA2 Enterococcus faecalis T8, a genome-scale metabolic model of Enterococcus faecalis T8, version 2.01: 5 reactions and 6 genes.

1. GD1b synthase
   CMP-N-acetyl-beta-neuraminate(2-) + ganglioside GM1 <=> CMP + GD1b + H+  (cytosol)
   Genes: EFYG_RS06135

2. GD2 synthase
   N-Acetyl-D-galactosaminyl-1,4-beta-N-acetylneuraminyl-2,3-alpha-D- galactosyl-1,4-beta-D-glucosylceramide + CMP-N-acetyl-beta-neuraminate(2-) <=> CMP + GD2 + H+  (cytosol)
   Genes: EFYG_RS06135

3. GQ1 synthase
   CMP-N-acetyl-beta-neuraminate(2-) + GT1a <=> CMP + GQ1 + H+  (cytosol)
   Genes: EFYG_RS06135

4. GT1b synthase
   CMP-N-acetyl-beta-neuraminate(2-) + N-acetylneuraminosyl-D-galactosyl-N-acetyl-D-galactosaminyl-(N-acetylneuraminosyl)-D-galactosyl-D-glucosylceramide dianion <=> CMP + GT1b + H+  (cytosol)
   Genes: EFYG_RS06135

5. Sialidase, Cytosol (Neu2)
   GT1b + H2O => N-acetylneuraminate + GD1b  (cytosol)
   Genes: WP_002388046.1 or EFYG_RS06320 or EFYG_RS08835 or EFYG_RS07450 or EFYG_RS07425

Subsystem: O-glycan degradation